photosynthetic 3-hydroxybutanoate biosynthesis (engineered) in Streptococcus parasanguinis ATCC 15912
Subsystem of Generated by homology with MetaCyc database (JunGeng/Microbiota-D3), a genome-scale metabolic model of Streptococcus parasanguinis ATCC 15912. It holds 3 reactions and 3 genes.

- 2-phospho-D-glycerate <=> phosphoenolpyruvate + H2O in the system. enolase;phosphoglycerate enolase;phosphopyruvate hydratase (EC 4.2.1.11), encoded by eno [WP_013903853.1].
- ADP + phosphoenolpyruvate + H+ => ATP + pyruvate in the system. pyruvate kinase (EC 2.7.1.40), encoded by pyk [WP_013903352.1].
- coenzyme A + NAD+ + pyruvate => acetyl-CoA + CO2 + NADH in the system. pyruvate dehydrogenase, encoded by HMPREF0833_RS02600 [WP_013903578.1].